Amino Acid Metabolism in an organism or community that the file does not name
Subsystem of GCF_964246095.1 (pascalaldo/bigg_models_data), a genome-scale metabolic model of an organism or community that the file does not name. It holds 34 reactions and 8 genes.
The model file names no subsystems; reactions are grouped by the subsystem or pathway that their identifiers have in BiGG, VMH, KEGG or MetaCyc, so a group may be only a fragment of its pathway.

1. 2 hydroxy 3 methylbutanoate dehydrogenase
   3-Methyl-2-oxobutanoate + H+ + NADH ⇌ 2 hydroxy 3 methyl butanoate + NAD+  (cytosol)

2. Aminopeptidase
   Gly asn L + H2O ⇌ L-Asparagine + Glycine  (cytosol)
   Genes: CLOINNGCF_964246095_16525

3. Aminopeptidase
   Gly asp L + H2O ⇌ L-Aspartate + Glycine  (cytosol)
   Genes: CLOINNGCF_964246095_16525

4. Aminopeptidase
   Ala L asp L + H2O ⇌ L-Alanine + L-Aspartate  (cytosol)
   Genes: CLOINNGCF_964246095_16525

5. L-alanine dehydrogenase, EC 1.4.1.1
   L-Alanine + H2O + NAD+ → H+ + NADH + Ammonium + Pyruvate  (cytosol)
   Genes: CLOINNGCF_964246095_10755

6. Aminopeptidase
   Ala-Gln + H2O ⇌ L-Alanine + L-Glutamine  (cytosol)
   Genes: CLOINNGCF_964246095_16525

7. Aminopeptidase
   H2O + H+ + Met L ala L C8H16N2O3S ⇌ L-Alanine + L-Methionine  (cytosol)
   Genes: CLOINNGCF_964246095_16525

8. Aminopeptidase
   Ala-L-Thr-L + H2O ⇌ L-Alanine + L-Threonine  (cytosol)
   Genes: CLOINNGCF_964246095_16525

9. Aminopeptidase
   L-alanylglycine + H2O ⇌ L-Alanine + Glycine  (cytosol)
   Genes: CLOINNGCF_964246095_16525

10. Aminopeptidase
   Ala L glu L + H2O ⇌ L-Alanine + L-Glutamate  (cytosol)
   Genes: CLOINNGCF_964246095_16525

11. Aminopeptidase
   Ala-Leu + H2O ⇌ L-Alanine + L-Leucine  (cytosol)
   Genes: CLOINNGCF_964246095_16525

12. Aminopeptidase
   Ala-His + H2O ⇌ L-Alanine + L-Histidine  (cytosol)
   Genes: CLOINNGCF_964246095_16525

13. Gly-Leu aminopeptidase
   Gly-Leu + H2O ⇌ Glycine + L-Leucine + H+  (cytosol)
   Genes: CLOINNGCF_964246095_16525

14. Aminopeptidase
   Gly-Gln + H2O ⇌ L-Glutamine + Glycine  (cytosol)
   Genes: CLOINNGCF_964246095_16525

15. Carbamoyl-phosphate synthase (glutamine-hydrolysing)
   2 ATP + L-Glutamine + H2O + Bicarbonate → 2 ADP + Carbamoyl phosphate + L-Glutamate + 2 H+ + Phosphate  (cytosol)
   Genes: CLOINNGCF_964246095_14540 and CLOINNGCF_964246095_14575

16. Aminopeptidase
   Gly glu L + H2O ⇌ L-Glutamate + Glycine  (cytosol)
   Genes: CLOINNGCF_964246095_16525

17. Ornithine transacetylase, EC 2.3.1.35
   N2-Acetyl-L-ornithine + L-Glutamate ⇌ N-Acetyl-L-glutamate + Ornithine  (cytosol)
   Genes: CLOINNGCF_964246095_16165

18. Aminopeptidase
   Gly-Met + H2O ⇌ Glycine + L-Methionine  (cytosol)
   Genes: CLOINNGCF_964246095_16525

19. Gly-Cys aminopeptidase
   Gly-Cys + H2O ⇌ L-Cysteine + Glycine + H+  (cytosol)
   Genes: CLOINNGCF_964246095_16525

20. Aspartate transaminase
   2-Oxoglutarate + L-Cysteine → L-Glutamate + Mercaptopyruvate  (cytosol)
   Genes: CLOINNGCF_964246095_02045

21. Gly-Phe aminopeptidase
   Gly-Phe + H2O ⇌ Glycine + L-Phenylalanine + H+  (cytosol)
   Genes: CLOINNGCF_964246095_16525

22. Gly-Try aminopeptidase
   Gly-Tyr + H2O ⇌ Glycine + L-Tyrosine + H+  (cytosol)
   Genes: CLOINNGCF_964246095_16525

23. Phospho-threonine phosphatase
   H2O + L-Threonine O-3-phosphate ⇌ Phosphate + L-Threonine  (cytosol)
   Genes: CLOINNGCF_964246095_10380

24. Aminopeptidase
   Gly pro L C7H12N2O3 + H2O → Glycine + H+ + L-Proline  (cytosol)
   Genes: CLOINNGCF_964246095_16525

25. Aminopeptidase
   H2O + Proline-histidine-glutamine tripeptide → L-Glutamate + L-Histidine + L-Proline  (cytosol)
   Genes: CLOINNGCF_964246095_16525

26. Aminopeptidase
   H2O + Lysine-glutamine-glycine tripeptide → L-Glutamate + Glycine + L-Lysine  (cytosol)
   Genes: CLOINNGCF_964246095_16525

27. Aminopeptidase
   Glycine-glycine-glutamine tripeptide + H2O → L-Glutamine + 2 Glycine  (cytosol)
   Genes: CLOINNGCF_964246095_16525

28. Aminopeptidase
   H2O + Serine-glutamine-glycine tripeptide → L-Glutamate + Glycine + L-Serine  (cytosol)
   Genes: CLOINNGCF_964246095_16525

29. Aspartate-semialdehyde dehydrogenase
   4-Phospho-L-aspartate + NADPH + H+ ⇌ L-Aspartate 4-semialdehyde + NADP+ + Phosphate  (cytosol)

30. 5-methyltetrahydropteroyltriglutamate methyltransferase
   S-Adenosyl-L-homocysteine + H+ + 5 Methyltetrahydropteroyltri L glutamate C25H36N8O12 ⇌ S-Adenosyl-L-methionine + Tetrahydropteroyltri L glutamate C24H34N8O12  (cytosol)

31. Phenylpyruvate oxidation chemical
   O2 + Phenylpyruvate → Benzaldehyde + H+ + Oxalate  (cytosol)

32. 2 oxobutanoyl coa phosphotransacetylation
   2-Methylbutanoyl-CoA + Phosphate → 2 methylbutanoyl p + CoA  (cytosol)
   Genes: CLOINNGCF_964246095_12070

33. 2 methylbutanoyl p acyl kinase
   2 methylbutanoyl p + ADP → 2 methyl butanoic acid + ATP  (cytosol)

34. 2 methylbutanoic acid transport H symport
   2 methyl butanoic acid [cytosol] + H+ [cytosol] ⇌ 2 methyl butanoic acid [extracellular space] + H+ [extracellular space]

Genes: CLOINNGCF_964246095_10755, CLOINNGCF_964246095_16525, CLOINNGCF_964246095_02045, CLOINNGCF_964246095_14540, CLOINNGCF_964246095_14575, CLOINNGCF_964246095_16165, CLOINNGCF_964246095_12070, CLOINNGCF_964246095_10380